C_symbiosum (DriesClose/Validation-PaRMMoSaHN): 4-amino-2-methyl-5-diphosphomethylpyrimidine biosynthesis II
Organism: an organism or community that the file does not name
4 reactions and 1 gene.

1. ATP:pyridoxal 5'-phosphotransferase, EC 2.7.1.35
   ATP + Pyridoxal => H+ + ADP + Pyridoxal phosphate  (cytosol)
   Genes: NOEMGP_09250

2. ATP:pyridoxine 5'-phosphotransferase, EC 2.7.1.35
   ATP + Pyridoxol => H+ + ADP + Pyridoxine phosphate  (cytosol)
   Genes: NOEMGP_09250

3. ATP:pyridoxal 5'-phosphotransferase, EC 2.7.1.35
   ATP + PM => H+ + ADP + Pyridoxamine phosphate  (cytosol)
   Genes: NOEMGP_09250

4. ATP:4-amino-2-methyl-5-phosphomethylpyrimidine phosphotransferase, EC 2.7.4.7
   H+ + ATP + 4-Amino-5-phosphomethyl-2-methylpyrimidine <=> ADP + 4-Amino-2-methyl-5-diphosphomethylpyrimidine  (cytosol)
   Genes: NOEMGP_09250